One subsystem of Alcanivorax-pacificus (paromita98/RECONSTRUCTION-OF-GENOME-SCALE-METABOLIC-MODEL), a genome-scale metabolic model of Isoalcanivorax pacificus: 13 reactions.

1. Adenosine aminohydrolase, EC 3.5.4.4
   H2O + H+ + Adenosine => NH3 + Inosine  (cytosol)

2. inosine:phosphate alpha-D-ribosyltransferase, EC 2.4.2.1
   Phosphate + Inosine <=> Ribose 1-phosphate + HYXN  (cytosol)

3. Deoxyinosine:orthophosphate ribosyltransferase, EC 2.4.2.1
   Phosphate + Deoxyinosine <=> HYXN + deoxyribose-1-phosphate  (cytosol)

4. Deoxyguanosine:orthophosphate ribosyltransferase, EC 2.4.2.1
   Phosphate + Deoxyguanosine <=> Guanine + deoxyribose-1-phosphate  (cytosol)

5. guanosine:phosphate alpha-D-ribosyltransferase, EC 2.4.2.1
   Phosphate + Guanosine <=> Ribose 1-phosphate + Guanine  (cytosol)

6. Adenosine:phosphate alpha-D-ribosyltransferase, EC 2.4.2.1
   Phosphate + Adenosine <=> Adenine + Ribose 1-phosphate  (cytosol)

7. Deoxyadenosine:orthophosphate ribosyltransferase, EC 2.4.2.1
   Phosphate + Deoxyadenosine <=> Adenine + deoxyribose-1-phosphate  (cytosol)

8. deoxyuridine:orthophosphate 2-deoxy-D-ribosyltransferase, EC 2.4.2.1
   Phosphate + Deoxyuridine <=> Uracil + deoxyribose-1-phosphate  (cytosol)

9. purine-nucleoside:phosphate ribosyltransferase, EC 2.4.2.1
   Phosphate + Nebularine <=> Ribose 1-phosphate + Purine  (cytosol)

10. N-Ribosylnicotinamide:orthophosphate ribosyltransferase, EC 2.4.2.1
   Phosphate + N-Ribosylnicotinamide => H+ + Ribose 1-phosphate + Nicotinamide  (cytosol)

11. Nicotinate D-ribonucleoside:orthophosphate ribosyltransferase, EC 2.4.2.1
   Phosphate + Nicotinate D-ribonucleoside => H+ + Ribose 1-phosphate + Niacin  (cytosol)

12. Xanthosine:orthophosphate ribosyltransferase, EC 2.4.2.1
   Phosphate + Xanthosine => Ribose 1-phosphate + XAN  (cytosol)

13. Deoxyadenosine aminohydrolase, EC 3.5.4.4
   H2O + H+ + Deoxyadenosine => NH3 + Deoxyinosine  (cytosol)

Subsystem: purine deoxyribonucleosides degradation II